Reactions with no subsystem in Bordetella petrii (part 1 of 2)
Subsystem of KBase model GCF_000067205.1, a genome-scale metabolic model of Bordetella petrii. It holds 219 reactions and 255 genes.

1. FACOAL160(ISO), EC 6.2.1.3
   ATP + CoA + fa6 -> PPi + AMP + fa6coa  (cytosol)
   Genes: BPET_RS22180 and BPET_RS06485 and BPET_RS04475 and BPET_RS19695 and BPET_RS06265 and BPET_RS24015 and BPET_RS00215 and BPET_RS04020 and BPET_RS17430 and BPET_RS04385 and BPET_RS25570 and BPET_RS16595 and BPET_RS17330 and BPET_RS03610 and BPET_RS05675 and BPET_RS18690

2. isohexadecanoyl-1-acylglycerol-3-phosphate O-acyltransferase, EC 2.3.1.51
   fa6coa + 1-isohexadecanoyl-sn-glycerol 3-phosphate -> CoA + H+ + 1,2-diisohexadecanoyl-sn-glycerol 3-phosphate  (cytosol)
   Genes: BPET_RS02825

3. isohexadecanoyl-phosphatidate cytidylyltransferase, EC 2.7.7.41
   CTP + 1,2-diisohexadecanoyl-sn-glycerol 3-phosphate <-> PPi + H+ + CDP-1,2-diisohexadecanoylglycerol  (cytosol)
   Genes: BPET_RS12785

4. isohexadecanoyl-CDPdiacylglycerol-serine O-phosphatidyltransferase, EC 2.7.8.8
   L-Serine + CDP-1,2-diisohexadecanoylglycerol -> CMP + 2 H+ + Diisohexadecanoylphosphatidylserine  (cytosol)
   Genes: BPET_RS08155

5. isohexadecanoyl-phosphatidylserine decarboxylase, EC 4.1.1.65
   2 H+ + Diisohexadecanoylphosphatidylserine <-> CO2 + Diisohexadecanoylphosphatidylethanolamine  (cytosol)
   Genes: BPET_RS11825

6. isohexadecanoyl-CDPdiacylglycerol:sn-glycerol-3-phosphate 3-phosphatidyltransferase, EC 2.7.8.5
   Glycerol-3-phosphate + CDP-1,2-diisohexadecanoylglycerol <-> CMP + Diisohexadecanoylphosphatidylglycerophosphate  (cytosol)
   Genes: BPET_RS16505

7. isohexadecanoyl-Phosphatidylglycerophosphate phosphohydrolase, EC 3.1.3.27
   H2O + Diisohexadecanoylphosphatidylglycerophosphate -> Phosphate + H+ + Diisohexadecanoylphosphatidylglycerol  (cytosol)
   Genes: BPET_RS20065 or BPET_RS18540

8. isohexadecanoyl-cardiolipin synthase
   2 Diisohexadecanoylphosphatidylglycerol <-> Glycerol + Isohexadecanoylcardiolipin (B. subtilis)  (cytosol)
   Genes: BPET_RS11950 and BPET_RS17705 and BPET_RS24510 and BPET_RS13735

9. stearoyl-cardiolipin synthase
   2 Phosphatidylglycerol dioctadecanoyl <-> Glycerol + Stearoylcardiolipin (B. subtilis)  (cytosol)
   Genes: BPET_RS11950 and BPET_RS17705 and BPET_RS24510 and BPET_RS13735

10. isoheptadecanoyl-cardiolipin synthase
   2 Diisoheptadecanoylphosphatidylglycerol <-> Glycerol + Isoheptadecanoylcardiolipin (B. subtilis)  (cytosol)
   Genes: BPET_RS11950 and BPET_RS17705 and BPET_RS24510 and BPET_RS13735

11. anteisoheptadecanoyl-cardiolipin synthase
   2 Dianteisoheptadecanoylphosphatidylglycerol <-> Glycerol + Anteisoheptadecanoylcardiolipin (B. subtilis)  (cytosol)
   Genes: BPET_RS11950 and BPET_RS17705 and BPET_RS24510 and BPET_RS13735

12. myristoyl-cardiolipin synthase
   2 Phosphatidylglycerol ditetradecanoyl <-> Glycerol + Myristoylcardiolipin (B. subtilis)  (cytosol)
   Genes: BPET_RS11950 and BPET_RS17705 and BPET_RS24510 and BPET_RS13735

13. isopentadecanoyl-cardiolipin synthase
   2 Diisopentadecanoylphosphatidylglycerol <-> Glycerol + Isopentadecanoylcardiolipin (B. subtilis)  (cytosol)
   Genes: BPET_RS11950 and BPET_RS17705 and BPET_RS24510 and BPET_RS13735

14. palmitoyl-cardiolipin synthase
   2 Phosphatidylglycerol dihexadecanoyl <-> Glycerol + Palmitoylcardiolipin (B. subtilis)  (cytosol)
   Genes: BPET_RS11950 and BPET_RS17705 and BPET_RS24510 and BPET_RS13735

15. isotetradecanoyl-cardiolipin synthase
   2 Diisotetradecanoylphosphatidylglycerol <-> Glycerol + Isotetradecanoylcardiolipin (B. subtilis)  (cytosol)
   Genes: BPET_RS11950 and BPET_RS17705 and BPET_RS24510 and BPET_RS13735

16. anteisopentadecanoyl-cardiolipin synthase
   2 Dianteisopentadecanoylphosphatidylglycerol <-> Glycerol + Anteisopentadecanoylcardiolipin (B. subtilis)  (cytosol)
   Genes: BPET_RS11950 and BPET_RS17705 and BPET_RS24510 and BPET_RS13735

17. GramNegativeBiomass auto biomass
   35.5403 H2O + 40.1102 ATP + 0.00309647 NAD + 0.00309647 NADP + 0.00309647 CoA + 0.00309647 FAD + 0.00309647 Pyridoxal phosphate + 0.00309647 S-Adenosyl-L-methionine + 0.219088 L-Glutamate + 0.00309647 Heme + 0.00309647 Mn2+ + 0.50987 Glycine + 0.00309647 Zn2+ + 0.427934 L-Alanine + 0.135407 GTP + 0.285438 L-Lysine + 0.200831 L-Aspartate + 0.00309647 GSH + 0.00309647 Sulfate + 0.246697 L-Arginine + 0.0841036 CTP + 0.219088 L-Glutamine + 0.179456 L-Serine + 0.00309647 TPP + 0.00309647 Cu2+ + 0.127801 L-Methionine + 0.0908319 UTP + 0.00309647 Ca2+ + 0.0472019 L-Tryptophan + 0.154519 L-Phenylalanine + 0.120677 L-Tyrosine + 0.0761465 L-Cysteine + 0.00309647 Tetrahydrofolate + 0.00309647 Cl- + 0.375389 L-Leucine + 0.0110525 dATP + 0.00309647 Putrescine + 0.0792636 L-Histidine + 0.184355 L-Proline + 0.200831 L-Asparagine + 0.00309647 Co2+ + 0.352233 L-Valine + 0.211073 L-Threonine + 0.00309647 Calomide + 0.00309647 10-Formyltetrahydrofolate + 0.00309647 K+ + 0.00309647 Riboflavin + 0.0209837 dGTP + 0.00309647 Mg + 0.00309647 Spermidine + 0.241799 L-Isoleucine + 0.00309647 5-Methyltetrahydrofolate + 0.0209837 dCTP + 0.0110525 TTP + 0.00309647 Siroheme + 0.0250106 Bactoprenyl diphosphate + 0.00309647 Fe2+ + 0.00309647 fe3 + 0.00309647 ACP + 0.00309647 2-Demethylmenaquinone 8 + 0.0250106 core oligosaccharide lipid A + 0.00309647 Menaquinone 8 + 0.010648 phosphatidylethanolamine dioctadecanoyl + 0.010648 Phosphatidylglycerol dioctadecanoyl + 0.00309647 Ubiquinone-8 + 0.0250106 Peptidoglycan polymer (n subunits) + 0.010648 Diisoheptadecanoylphosphatidylethanolamine + 0.010648 Dianteisoheptadecanoylphosphatidylethanolamine + 0.010648 Diisoheptadecanoylphosphatidylglycerol + 0.010648 Dianteisoheptadecanoylphosphatidylglycerol + 0.010648 Stearoylcardiolipin (B. subtilis) + 0.010648 Isoheptadecanoylcardiolipin (B. subtilis) + 0.010648 Anteisoheptadecanoylcardiolipin (B. subtilis) + Protein biosynthesis + DNA replication + RNA transcription -> 40 ADP + 39.9969 Phosphate + 0.484591 PPi + 40 H+ + 0.00309647 Dimethylbenzimidazole + 0.00309647 Cobinamide + Biomass + 0.00309647 apo-ACP + 0.0250106 Peptidoglycan polymer (n-1 subunits)  (cytosol)

18. Peptidoglycan subunit synthesis
   Undecaprenyl-diphospho-N-acetylmuramoyl--N-acetylglucosamine-L-ala-D-glu-meso-2-6-diaminopimeloyl-D-ala-D-ala + Peptidoglycan polymer (n-1 subunits) <-> Bactoprenyl diphosphate + Peptidoglycan polymer (n subunits)  (cytosol)
   Genes: BPET_RS24850 and BPET_RS13255

19. isohexadecanoyl-Diacylglycerol kinase, EC 2.7.1.107
   ATP + 1,2-Diisohexadecanoyl-sn-glycerol <-> ADP + 1,2-diisohexadecanoyl-sn-glycerol 3-phosphate  (cytosol)
   Genes: BPET_RS20045

20. isohexadecanoyl-glycerol-3-phosphate O-acyltransferase, EC 2.3.1.15
   Glycerol-3-phosphate + fa6coa -> CoA + 1-isohexadecanoyl-sn-glycerol 3-phosphate  (cytosol)
   Genes: BPET_RS08910 and BPET_RS12885

21. 14-methyl-pentadecanoyl-ACP:[acyl-carrier-protein] transferase, EC 2.3.1.0
   CoA + 2 H+ + 14-methyl-pentadecanoyl-ACP <-> fa6coa + ACP  (cytosol)
   Genes: BPET_RS08920

22. [Acyl-carrier-protein] acetyltransferase
   CoA + Myristoyl-ACP <-> Myristoyl-CoA + ACP  (cytosol)
   Genes: BPET_RS08920

23. myristoyl-glycerol-3-phosphate O-acyltransferase, EC 2.3.1.15
   Glycerol-3-phosphate + Myristoyl-CoA -> CoA + 1-tetradecanoyl-sn-glycerol 3-phosphate  (cytosol)
   Genes: BPET_RS08910 and BPET_RS12885

24. myristoyl-1-acylglycerol-3-phosphate O-acyltransferase, EC 2.3.1.51
   H+ + Myristoyl-CoA + 1-tetradecanoyl-sn-glycerol 3-phosphate -> CoA + 1,2-ditetradecanoyl-sn-glycerol 3-phosphate  (cytosol)
   Genes: BPET_RS02825

25. stearyl-ACP:[acyl-carrier-protein] transferase, EC 2.3.1.3
   CoA + H+ + Octodecanoyl-ACP <-> strcoa + ACP  (cytosol)
   Genes: BPET_RS08920

26. stearoyl-1-acylglycerol-3-phosphate O-acyltransferase, EC 2.3.1.51
   H+ + strcoa + 1-octadecanoyl-sn-glycerol 3-phosphate -> CoA + 1,2-dioctadecanoyl-sn-glycerol 3-phosphate  (cytosol)
   Genes: BPET_RS02825

27. 13-methyl-tetra-decanoyl-ACP:[acyl-carrier-protein] transferase, EC 2.3.1.0
   CoA + 2 H+ + 13-methyl-tetra-decanoyl-ACP <-> fa3coa + ACP  (cytosol)
   Genes: BPET_RS08920

28. isopentadecanoyl-glycerol-3-phosphate O-acyltransferase, EC 2.3.1.15
   Glycerol-3-phosphate + fa3coa -> CoA + 1-isopentadecanoyl-sn-glycerol 3-phosphate  (cytosol)
   Genes: BPET_RS08910 and BPET_RS12885

29. isopentadecanoyl-1-acylglycerol-3-phosphate O-acyltransferase, EC 2.3.1.51
   fa3coa + 1-isopentadecanoyl-sn-glycerol 3-phosphate -> CoA + H+ + 1,2-diisopentadecanoyl-sn-glycerol 3-phosphate  (cytosol)
   Genes: BPET_RS02825

30. isopentadecanoyl-Diacylglycerol kinase, EC 2.7.1.107
   ATP + 1,2-Diisopentadecanoyl-sn-glycerol <-> ADP + 1,2-diisopentadecanoyl-sn-glycerol 3-phosphate  (cytosol)
   Genes: BPET_RS20045

31. isopentadecanoyl-phosphatidate cytidylyltransferase, EC 2.7.7.41
   CTP + 1,2-diisopentadecanoyl-sn-glycerol 3-phosphate <-> PPi + H+ + CDP-1,2-diisopentadecanoylglycerol  (cytosol)
   Genes: BPET_RS12785

32. isopentadecanoyl-CDPdiacylglycerol:sn-glycerol-3-phosphate 3-phosphatidyltransferase, EC 2.7.8.5
   Glycerol-3-phosphate + CDP-1,2-diisopentadecanoylglycerol <-> CMP + Diisopentadecanoylphosphatidylglycerophosphate  (cytosol)
   Genes: BPET_RS16505

33. isopentadecanoyl-Phosphatidylglycerophosphate phosphohydrolase, EC 3.1.3.27
   H2O + Diisopentadecanoylphosphatidylglycerophosphate -> Phosphate + H+ + Diisopentadecanoylphosphatidylglycerol  (cytosol)
   Genes: BPET_RS20065 or BPET_RS18540

34. isopentadecanoyl-CDPdiacylglycerol-serine O-phosphatidyltransferase, EC 2.7.8.8
   L-Serine + CDP-1,2-diisopentadecanoylglycerol -> CMP + 2 H+ + Diisopentadecanoylphosphatidylserine  (cytosol)
   Genes: BPET_RS08155

35. isopentadecanoyl-phosphatidylserine decarboxylase, EC 4.1.1.65
   2 H+ + Diisopentadecanoylphosphatidylserine <-> CO2 + Diisopentadecanoylphosphatidylethanolamine  (cytosol)
   Genes: BPET_RS11825

36. 2-methylbutanoyl-CoA:[acyl-carrier-protein] transferase, EC 2.3.1.0
   2-Methylbutyryl-CoA + ACP <-> CoA + H+ + 2-methylbutyryl-ACP  (cytosol)
   Genes: BPET_RS08920

37. 4-methyl-3-oxo-hexanoyl-ACP:malonyl-[acyl-carrier-protein] C-acyltransferase (decarboxylating), EC 2.3.1.0
   Malonyl-acyl-carrierprotein- + 2-methylbutyryl-ACP -> CO2 + ACP + 4-methyl-3-oxo-hexanoyl-ACP  (cytosol)
   Genes: BPET_RS08935 and BPET_RS20960 and BPET_RS08915

38. 2-methylpropionyl-CoA:[acyl-carrier-protein] transferase, EC 2.3.1.0
   Isobutyryl-CoA + ACP <-> CoA + H+ + isobutyryl-ACP  (cytosol)
   Genes: BPET_RS08920

39. 2-methylpropionyl-ACP:malonyl-[acyl-carrier-protein] C-acyltransferase (decarboxylating), EC 2.3.1.0
   Malonyl-acyl-carrierprotein- + isobutyryl-ACP -> CO2 + ACP + 4-methyl-3-oxo-pentanoyl-ACP  (cytosol)
   Genes: BPET_RS08935 and BPET_RS20960 and BPET_RS08915

40. 14-methyl-hexa-decanoyl-ACP:[acyl-carrier-protein] transferase, EC 2.3.1.0
   CoA + 2 H+ + 14-methyl-hexa-decanoyl-ACP <-> fa12coa + ACP  (cytosol)
   Genes: BPET_RS08920

41. anteisoheptadecanoyl-1-acylglycerol-3-phosphate O-acyltransferase, EC 2.3.1.51
   fa12coa + 1-anteisoheptadecanoyl-sn-glycerol 3-phosphate -> CoA + H+ + 1,2-dianteisoheptadecanoyl-sn-glycerol 3-phosphate  (cytosol)
   Genes: BPET_RS02825

42. anteisoheptadecanoyl-Diacylglycerol kinase, EC 2.7.1.107
   ATP + 1,2-Dianteisoheptadecanoyl-sn-glycerol <-> ADP + 1,2-dianteisoheptadecanoyl-sn-glycerol 3-phosphate  (cytosol)
   Genes: BPET_RS20045

43. anteisoheptadecanoyl-phosphatidate cytidylyltransferase, EC 2.7.7.41
   CTP + 1,2-dianteisoheptadecanoyl-sn-glycerol 3-phosphate <-> PPi + H+ + CDP-1,2-dianteisoheptadecanoylglycerol  (cytosol)
   Genes: BPET_RS12785

44. anteisoheptadecanoyl-CDPdiacylglycerol-serine O-phosphatidyltransferase, EC 2.7.8.8
   L-Serine + CDP-1,2-dianteisoheptadecanoylglycerol -> CMP + 2 H+ + Dianteisoheptadecanoylphosphatidylserine  (cytosol)
   Genes: BPET_RS08155

45. anteisoheptadecanoyl-phosphatidylserine decarboxylase, EC 4.1.1.65
   2 H+ + Dianteisoheptadecanoylphosphatidylserine <-> CO2 + Dianteisoheptadecanoylphosphatidylethanolamine  (cytosol)
   Genes: BPET_RS11825

46. anteisoheptadecanoyl-CDPdiacylglycerol:sn-glycerol-3-phosphate 3-phosphatidyltransferase, EC 2.7.8.5
   Glycerol-3-phosphate + CDP-1,2-dianteisoheptadecanoylglycerol <-> CMP + Dianteisoheptadecanoylphosphatidylglycerophosphate  (cytosol)
   Genes: BPET_RS16505

47. anteisoheptadecanoyl-Phosphatidylglycerophosphate phosphohydrolase, EC 3.1.3.27
   H2O + Dianteisoheptadecanoylphosphatidylglycerophosphate -> Phosphate + H+ + Dianteisoheptadecanoylphosphatidylglycerol  (cytosol)
   Genes: BPET_RS20065 or BPET_RS18540

48. anteisoheptadecanoyl-glycerol-3-phosphate O-acyltransferase, EC 2.3.1.15
   Glycerol-3-phosphate + fa12coa -> CoA + 1-anteisoheptadecanoyl-sn-glycerol 3-phosphate  (cytosol)
   Genes: BPET_RS08910 and BPET_RS12885

49. 12-methyl-tetra-decanoyl-ACP:[acyl-carrier-protein] transferase, EC 2.3.1.0
   CoA + 2 H+ + 12-methyl-tetra-decanoyl-ACP <-> fa4coa + ACP  (cytosol)
   Genes: BPET_RS08920

50. anteisopentadecanoyl-glycerol-3-phosphate O-acyltransferase, EC 2.3.1.15
   Glycerol-3-phosphate + fa4coa -> CoA + 1-anteisopentadecanoyl-sn-glycerol 3-phosphate  (cytosol)
   Genes: BPET_RS08910 and BPET_RS12885

51. anteisopentadecanoyl-1-acylglycerol-3-phosphate O-acyltransferase, EC 2.3.1.51
   fa4coa + 1-anteisopentadecanoyl-sn-glycerol 3-phosphate -> CoA + H+ + 1,2-dianteisopentadecanoyl-sn-glycerol 3-phosphate  (cytosol)
   Genes: BPET_RS02825

52. anteisopentadecanoyl-phosphatidate cytidylyltransferase, EC 2.7.7.41
   CTP + 1,2-dianteisopentadecanoyl-sn-glycerol 3-phosphate <-> PPi + H+ + CDP-1,2-dianteisopentadecanoylglycerol  (cytosol)
   Genes: BPET_RS12785

53. anteisopentadecanoyl-CDPdiacylglycerol-serine O-phosphatidyltransferase, EC 2.7.8.8
   L-Serine + CDP-1,2-dianteisopentadecanoylglycerol -> CMP + 2 H+ + Dianteisopentadecanoylphosphatidylserine  (cytosol)
   Genes: BPET_RS08155

54. anteisopentadecanoyl-phosphatidylserine decarboxylase, EC 4.1.1.65
   2 H+ + Dianteisopentadecanoylphosphatidylserine <-> CO2 + Dianteisopentadecanoylphosphatidylethanolamine  (cytosol)
   Genes: BPET_RS11825

55. anteisopentadecanoyl-CDPdiacylglycerol:sn-glycerol-3-phosphate 3-phosphatidyltransferase, EC 2.7.8.5
   Glycerol-3-phosphate + CDP-1,2-dianteisopentadecanoylglycerol <-> CMP + Dianteisopentadecanoylphosphatidylglycerophosphate  (cytosol)
   Genes: BPET_RS16505

56. anteisopentadecanoyl-Phosphatidylglycerophosphate phosphohydrolase, EC 3.1.3.27
   H2O + Dianteisopentadecanoylphosphatidylglycerophosphate -> Phosphate + H+ + Dianteisopentadecanoylphosphatidylglycerol  (cytosol)
   Genes: BPET_RS20065 or BPET_RS18540

57. anteisopentadecanoyl-Diacylglycerol kinase, EC 2.7.1.107
   ATP + 1,2-Dianteisopentadecanoyl-sn-glycerol <-> ADP + 1,2-dianteisopentadecanoyl-sn-glycerol 3-phosphate  (cytosol)
   Genes: BPET_RS20045

58. 12-methyl-tridecanoyl-ACP:[acyl-carrier-protein] transferase, EC 2.3.1.0
   CoA + 2 H+ + 12-methyl-tridecanoyl-ACP <-> fa1coa + ACP  (cytosol)
   Genes: BPET_RS08920

59. isotetradecanoyl-1-acylglycerol-3-phosphate O-acyltransferase, EC 2.3.1.51
   fa1coa + 1-isotetradecanoyl-sn-glycerol 3-phosphate -> CoA + H+ + 1,2-diisotetradecanoyl-sn-glycerol 3-phosphate  (cytosol)
   Genes: BPET_RS02825

60. isotetradecanoyl-phosphatidate cytidylyltransferase, EC 2.7.7.41
   CTP + 1,2-diisotetradecanoyl-sn-glycerol 3-phosphate <-> PPi + H+ + CDP-1,2-diisotetradecanoylglycerol  (cytosol)
   Genes: BPET_RS12785

61. isotetradecanoyl-CDPdiacylglycerol-serine O-phosphatidyltransferase, EC 2.7.8.8
   L-Serine + CDP-1,2-diisotetradecanoylglycerol -> CMP + 2 H+ + Diisotetradecanoylphosphatidylserine  (cytosol)
   Genes: BPET_RS08155

62. isotetradecanoyl-phosphatidylserine decarboxylase, EC 4.1.1.65
   2 H+ + Diisotetradecanoylphosphatidylserine <-> CO2 + Diisotetradecanoylphosphatidylethanolamine  (cytosol)
   Genes: BPET_RS11825

63. isotetradecanoyl-CDPdiacylglycerol:sn-glycerol-3-phosphate 3-phosphatidyltransferase, EC 2.7.8.5
   Glycerol-3-phosphate + CDP-1,2-diisotetradecanoylglycerol <-> CMP + Diisotetradecanoylphosphatidylglycerophosphate  (cytosol)
   Genes: BPET_RS16505

64. isotetradecanoyl-Phosphatidylglycerophosphate phosphohydrolase, EC 3.1.3.27
   H2O + Diisotetradecanoylphosphatidylglycerophosphate -> Phosphate + H+ + Diisotetradecanoylphosphatidylglycerol  (cytosol)
   Genes: BPET_RS20065 or BPET_RS18540

65. isotetradecanoyl-Diacylglycerol kinase, EC 2.7.1.107
   ATP + 1,2-Diisotetradecanoyl-sn-glycerol <-> ADP + 1,2-diisotetradecanoyl-sn-glycerol 3-phosphate  (cytosol)
   Genes: BPET_RS20045

66. isotetradecanoyl-glycerol-3-phosphate O-acyltransferase, EC 2.3.1.15
   Glycerol-3-phosphate + fa1coa -> CoA + 1-isotetradecanoyl-sn-glycerol 3-phosphate  (cytosol)
   Genes: BPET_RS08910 and BPET_RS12885

67. 15-methyl-hexa-decanoyl-ACP:[acyl-carrier-protein] transferase, EC 2.3.1.0
   CoA + 2 H+ + 15-methyl-hexa-decanoyl-ACP <-> fa11coa + ACP  (cytosol)
   Genes: BPET_RS08920

68. isoheptadecanoyl-glycerol-3-phosphate O-acyltransferase, EC 2.3.1.15
   Glycerol-3-phosphate + fa11coa -> CoA + 1-isoheptadecanoyl-sn-glycerol 3-phosphate  (cytosol)
   Genes: BPET_RS08910 and BPET_RS12885

69. isoheptadecanoyl-1-acylglycerol-3-phosphate O-acyltransferase, EC 2.3.1.51
   fa11coa + 1-isoheptadecanoyl-sn-glycerol 3-phosphate -> CoA + H+ + 1,2-diisoheptadecanoyl-sn-glycerol 3-phosphate  (cytosol)
   Genes: BPET_RS02825

70. isoheptadecanoyl-Diacylglycerol kinase, EC 2.7.1.107
   ATP + 1,2-Diisoheptadecanoyl-sn-glycerol <-> ADP + 1,2-diisoheptadecanoyl-sn-glycerol 3-phosphate  (cytosol)
   Genes: BPET_RS20045

71. isoheptadecanoyl-phosphatidate cytidylyltransferase, EC 2.7.7.41
   CTP + 1,2-diisoheptadecanoyl-sn-glycerol 3-phosphate <-> PPi + H+ + CDP-1,2-diisoheptadecanoylglycerol  (cytosol)
   Genes: BPET_RS12785

72. isoheptadecanoyl-CDPdiacylglycerol-serine O-phosphatidyltransferase, EC 2.7.8.8
   L-Serine + CDP-1,2-diisoheptadecanoylglycerol -> CMP + 2 H+ + Diisoheptadecanoylphosphatidylserine  (cytosol)
   Genes: BPET_RS08155

73. isoheptadecanoyl-phosphatidylserine decarboxylase, EC 4.1.1.65
   2 H+ + Diisoheptadecanoylphosphatidylserine <-> CO2 + Diisoheptadecanoylphosphatidylethanolamine  (cytosol)
   Genes: BPET_RS11825

74. isoheptadecanoyl-CDPdiacylglycerol:sn-glycerol-3-phosphate 3-phosphatidyltransferase, EC 2.7.8.5
   Glycerol-3-phosphate + CDP-1,2-diisoheptadecanoylglycerol <-> CMP + Diisoheptadecanoylphosphatidylglycerophosphate  (cytosol)
   Genes: BPET_RS16505

75. isoheptadecanoyl-Phosphatidylglycerophosphate phosphohydrolase, EC 3.1.3.27
   H2O + Diisoheptadecanoylphosphatidylglycerophosphate -> Phosphate + H+ + Diisoheptadecanoylphosphatidylglycerol  (cytosol)
   Genes: BPET_RS20065 or BPET_RS18540

76. 3-methylbutanoyl-CoA:[acyl-carrier-protein] transferase, EC 2.3.1.0
   Isovaleryl-CoA + ACP <-> CoA + H+ + isovaleryl-ACP  (cytosol)
   Genes: BPET_RS08920

77. 3-methylbutanoyl-ACP:malonyl-[acyl-carrier-protein] C-acyltransferase (decarboxylating), EC 2.3.1.0
   Malonyl-acyl-carrierprotein- + isovaleryl-ACP -> CO2 + ACP + 5-methyl-3-oxo-hexanoyl-ACP  (cytosol)
   Genes: BPET_RS08935 and BPET_RS20960 and BPET_RS08915

78. 5-methyl-3-oxo-hexanoyl-ACP:NADP+ oxidoreductase, EC 1.1.1.0
   NADPH + H+ + 5-methyl-3-oxo-hexanoyl-ACP <-> NADP + 5-methyl-3-hydroxy-hexanoyl-ACP  (cytosol)
   Genes: BPET_RS08925 and BPET_RS03725 and BPET_RS05735 and BPET_RS06495 and BPET_RS18755 and BPET_RS09980 and BPET_RS01870 and BPET_RS00230 and BPET_RS06500 and BPET_RS22155 and BPET_RS08410 and BPET_RS17695 and BPET_RS03690 and BPET_RS15255 and BPET_RS04395 and BPET_RS19215 and BPET_RS22950 and BPET_RS22635 and BPET_RS06130 and BPET_RS21155 and BPET_RS18600 and BPET_RS06275 and BPET_RS22905

79. 5-methyl-3-hydroxy-hexanoyl-ACP hydro-lyase, EC 4.2.1.0
   5-methyl-3-hydroxy-hexanoyl-ACP -> H2O + 5-methyl-trans-hex-2-enoyl-ACP  (cytosol)

80. 5-methyl-trans-hex-2-enoyl-ACP:NAD+ oxidoreductase (A-specific), EC 1.3.1.0
   NADH + H+ + 5-methyl-trans-hex-2-enoyl-ACP -> NAD + 5-methyl-hexanoyl-ACP  (cytosol)
   Genes: BPET_RS03145

81. 5-methyl-hexanoyl-ACP:malonyl-[acyl-carrier-protein] C-acyltransferase (decarboxylating), EC 2.3.1.0
   Malonyl-acyl-carrierprotein- + 5-methyl-hexanoyl-ACP -> CO2 + ACP + 7-methyl-3-oxo-octanoyl-ACP  (cytosol)
   Genes: BPET_RS08935 and BPET_RS20960 and BPET_RS08915

82. 7-methyl-3-oxo-octanoyl-ACP:NADP+ oxidoreductase, EC 1.1.1.0
   NADPH + H+ + 7-methyl-3-oxo-octanoyl-ACP <-> NADP + 7-methyl-3-hydroxy-octanoyl-ACP  (cytosol)
   Genes: BPET_RS08925 and BPET_RS03725 and BPET_RS05735 and BPET_RS06495 and BPET_RS18755 and BPET_RS09980 and BPET_RS01870 and BPET_RS00230 and BPET_RS06500 and BPET_RS22155 and BPET_RS08410 and BPET_RS17695 and BPET_RS03690 and BPET_RS15255 and BPET_RS04395 and BPET_RS19215 and BPET_RS22950 and BPET_RS22635 and BPET_RS06130 and BPET_RS21155 and BPET_RS18600 and BPET_RS06275 and BPET_RS22905

83. 7-methyl-3-hydroxy-octanoyl-ACP hydro-lyase, EC 4.2.1.0
   7-methyl-3-hydroxy-octanoyl-ACP -> H2O + 7-methyl-trans-oct-2-enoyl-ACP  (cytosol)

84. 7-methyl-trans-oct-2-enoyl-ACP:NAD+ oxidoreductase (A-specific), EC 1.3.1.0
   NADH + H+ + 7-methyl-trans-oct-2-enoyl-ACP -> NAD + 7-methyl-octanoyl-ACP  (cytosol)
   Genes: BPET_RS03145

85. 7-methyl-octanoyl-ACP:malonyl-[acyl-carrier-protein] C-acyltransferase (decarboxylating), EC 2.3.1.0
   Malonyl-acyl-carrierprotein- + 7-methyl-octanoyl-ACP -> CO2 + ACP + 9-methyl-3-oxo-decanoyl-ACP  (cytosol)
   Genes: BPET_RS08935 and BPET_RS20960 and BPET_RS08915

86. 9-methyl-3-oxo-decanoyl-ACP:NADP+ oxidoreductase, EC 1.1.1.0
   NADPH + H+ + 9-methyl-3-oxo-decanoyl-ACP <-> NADP + 9-methyl-3-hydroxy-decanoyl-ACP  (cytosol)
   Genes: BPET_RS05735 and BPET_RS03725 and BPET_RS08925 and BPET_RS06495 and BPET_RS18755 and BPET_RS09980 and BPET_RS01870 and BPET_RS00230 and BPET_RS06500 and BPET_RS22155 and BPET_RS08410 and BPET_RS17695 and BPET_RS03690 and BPET_RS15255 and BPET_RS04395 and BPET_RS19215 and BPET_RS22950 and BPET_RS22635 and BPET_RS06130 and BPET_RS21155 and BPET_RS18600 and BPET_RS06275 and BPET_RS22905

87. 9-methyl-3-hydroxy-decanoyl-ACP hydro-lyase, EC 4.2.1.0
   9-methyl-3-hydroxy-decanoyl-ACP -> H2O + 9-methyl-trans-dec-2-enoyl-ACP  (cytosol)

88. 9-methyl-trans-dec-2-enoyl-ACP:NAD+ oxidoreductase (A-specific), EC 1.3.1.0
   NADH + H+ + 9-methyl-trans-dec-2-enoyl-ACP -> NAD + 9-methyl-decanoyl-ACP  (cytosol)
   Genes: BPET_RS03145

89. 9-methyl-decanoyl-ACP:malonyl-[acyl-carrier-protein] C-acyltransferase (decarboxylating), EC 2.3.1.0
   Malonyl-acyl-carrierprotein- + 9-methyl-decanoyl-ACP -> CO2 + ACP + 11-methyl-3-oxo-dodecanoyl-ACP  (cytosol)
   Genes: BPET_RS08935 and BPET_RS20960 and BPET_RS08915

90. 11-methyl-3-oxo-dodecanoyl-ACP:NADP+ oxidoreductase, EC 1.1.1.0
   NADPH + H+ + 11-methyl-3-oxo-dodecanoyl-ACP <-> NADP + 11-methyl-3-hydroxy-dodecanoyl-ACP  (cytosol)
   Genes: BPET_RS08925 and BPET_RS03725 and BPET_RS05735 and BPET_RS06495 and BPET_RS18755 and BPET_RS09980 and BPET_RS01870 and BPET_RS00230 and BPET_RS06500 and BPET_RS22155 and BPET_RS08410 and BPET_RS17695 and BPET_RS03690 and BPET_RS15255 and BPET_RS19215 and BPET_RS04395 and BPET_RS22950 and BPET_RS22635 and BPET_RS06130 and BPET_RS21155 and BPET_RS18600 and BPET_RS06275 and BPET_RS22905

91. 11-methyl-3-hydroxy-dodecanoyl-ACP hydro-lyase, EC 4.2.1.0
   11-methyl-3-hydroxy-dodecanoyl-ACP -> H2O + 11-methyl-trans-dodec-2-enoyl-ACP  (cytosol)

92. 11-methyl-trans-dodec-2-enoyl-ACP:NAD+ oxidoreductase (A-specific), EC 1.3.1.0
   NADH + H+ + 11-methyl-trans-dodec-2-enoyl-ACP -> NAD + 11-methyl-dodecanoyl-ACP  (cytosol)
   Genes: BPET_RS03145

93. 11-methyl-dodecanoyl-ACP:malonyl-[acyl-carrier-protein] C-acyltransferase (decarboxylating), EC 2.3.1.0
   Malonyl-acyl-carrierprotein- + 11-methyl-dodecanoyl-ACP -> CO2 + ACP + 13-methyl-3-oxo-tetra-decanoyl-ACP  (cytosol)
   Genes: BPET_RS08935 and BPET_RS20960 and BPET_RS08915

94. 13-methyl-3-oxo-tetra-decanoyl-ACP:NADP+ oxidoreductase, EC 1.1.1.0
   NADPH + H+ + 13-methyl-3-oxo-tetra-decanoyl-ACP <-> NADP + 13-methyl-3-hydroxy-tetra-decanoyl-ACP  (cytosol)
   Genes: BPET_RS05735 and BPET_RS03725 and BPET_RS08925 and BPET_RS06495 and BPET_RS18755 and BPET_RS09980 and BPET_RS01870 and BPET_RS00230 and BPET_RS06500 and BPET_RS22155 and BPET_RS08410 and BPET_RS17695 and BPET_RS03690 and BPET_RS15255 and BPET_RS04395 and BPET_RS19215 and BPET_RS22950 and BPET_RS22635 and BPET_RS06130 and BPET_RS21155 and BPET_RS18600 and BPET_RS06275 and BPET_RS22905

95. 13-methyl-3-hydroxy-tetra-decanoyl-ACP hydro-lyase, EC 4.2.1.0
   13-methyl-3-hydroxy-tetra-decanoyl-ACP -> H2O + 13-methyl-trans-tetra-dec-2-enoyl-ACP  (cytosol)

96. 13-methyl-trans-tetra-dec-2-enoyl-ACP:NAD+ oxidoreductase (A-specific), EC 1.3.1.0
   NADH + H+ + 13-methyl-trans-tetra-dec-2-enoyl-ACP -> NAD + 13-methyl-tetra-decanoyl-ACP  (cytosol)
   Genes: BPET_RS03145

97. 13-methyl-tetra-decanoyl-ACP:malonyl-[acyl-carrier-protein] C-acyltransferase (decarboxylating), EC 2.3.1.0
   Malonyl-acyl-carrierprotein- + 13-methyl-tetra-decanoyl-ACP -> CO2 + ACP + 15-methyl-3-oxo-hexa-decanoyl-ACP  (cytosol)
   Genes: BPET_RS08935 and BPET_RS20960 and BPET_RS08915

98. 15-methyl-3-oxo-hexa-decanoyl-ACP:NADP+ oxidoreductase, EC 1.1.1.0
   NADPH + H+ + 15-methyl-3-oxo-hexa-decanoyl-ACP <-> NADP + 15-methyl-3-hydroxy-hexa-decanoyl-ACP  (cytosol)
   Genes: BPET_RS05735 and BPET_RS03725 and BPET_RS08925 and BPET_RS06495 and BPET_RS18755 and BPET_RS09980 and BPET_RS01870 and BPET_RS00230 and BPET_RS06500 and BPET_RS22155 and BPET_RS08410 and BPET_RS17695 and BPET_RS03690 and BPET_RS15255 and BPET_RS04395 and BPET_RS19215 and BPET_RS22950 and BPET_RS22635 and BPET_RS06130 and BPET_RS21155 and BPET_RS18600 and BPET_RS06275 and BPET_RS22905

99. 15-methyl-3-hydroxy-hexa-decanoyl-ACP hydro-lyase, EC 4.2.1.0
   15-methyl-3-hydroxy-hexa-decanoyl-ACP -> H2O + 15-methyl-trans-hexa-dec-2-enoyl-ACP  (cytosol)

100. 15-methyl-trans-hexa-dec-2-enoyl-ACP:NAD+ oxidoreductase (A-specific), EC 1.3.1.0
   NADH + H+ + 15-methyl-trans-hexa-dec-2-enoyl-ACP -> NAD + 15-methyl-hexa-decanoyl-ACP  (cytosol)
   Genes: BPET_RS03145

101. 4-methyl-3-oxo-pentanoyl-ACP:NADP+ oxidoreductase, EC 1.1.1.0
   NADPH + H+ + 4-methyl-3-oxo-pentanoyl-ACP <-> NADP + 4-methyl-3-hydroxy-pentanoyl-ACP  (cytosol)
   Genes: BPET_RS08925 and BPET_RS05735 and BPET_RS03725 and BPET_RS06495 and BPET_RS18755 and BPET_RS09980 and BPET_RS01870 and BPET_RS00230 and BPET_RS06500 and BPET_RS22155 and BPET_RS08410 and BPET_RS17695 and BPET_RS03690 and BPET_RS15255 and BPET_RS19215 and BPET_RS04395 and BPET_RS22950 and BPET_RS22635 and BPET_RS06130 and BPET_RS21155 and BPET_RS18600 and BPET_RS06275 and BPET_RS22905

102. 4-methyl-3-oxo-hexanoyl-ACP:NADP+ oxidoreductase, EC 1.1.1.0
   NADPH + H+ + 4-methyl-3-oxo-hexanoyl-ACP <-> NADP + 4-methyl-3-hydroxy-hexanoyl-ACP  (cytosol)
   Genes: BPET_RS08925 and BPET_RS05735 and BPET_RS03725 and BPET_RS06495 and BPET_RS18755 and BPET_RS09980 and BPET_RS01870 and BPET_RS00230 and BPET_RS06500 and BPET_RS22155 and BPET_RS08410 and BPET_RS17695 and BPET_RS03690 and BPET_RS15255 and BPET_RS04395 and BPET_RS19215 and BPET_RS22950 and BPET_RS22635 and BPET_RS06130 and BPET_RS21155 and BPET_RS18600 and BPET_RS06275 and BPET_RS22905

103. 4-methyl-3-hydroxy-hexanoyl-ACP hydro-lyase, EC 4.2.1.0
   4-methyl-3-hydroxy-hexanoyl-ACP -> H2O + 4-methyl-trans-hex-2-enoyl-ACP  (cytosol)

104. 4-methyl-trans-hex-2-enoyl-ACP:NAD+ oxidoreductase (A-specific), EC 1.3.1.0
   NADH + H+ + 4-methyl-trans-hex-2-enoyl-ACP -> NAD + 4-methyl-hexanoyl-ACP  (cytosol)
   Genes: BPET_RS03145

105. 4-methyl-hexanoyl-ACP:malonyl-[acyl-carrier-protein] C-acyltransferase (decarboxylating), EC 2.3.1.0
   Malonyl-acyl-carrierprotein- + 4-methyl-hexanoyl-ACP -> CO2 + ACP + 6-methyl-3-oxo-octanoyl-ACP  (cytosol)
   Genes: BPET_RS08935 and BPET_RS20960 and BPET_RS08915

106. 6-methyl-3-oxo-octanoyl-ACP:NADP+ oxidoreductase, EC 1.1.1.0
   NADPH + H+ + 6-methyl-3-oxo-octanoyl-ACP <-> NADP + 6-methyl-3-hydroxy-octanoyl-ACP  (cytosol)
   Genes: BPET_RS05735 and BPET_RS03725 and BPET_RS08925 and BPET_RS06495 and BPET_RS18755 and BPET_RS09980 and BPET_RS01870 and BPET_RS00230 and BPET_RS06500 and BPET_RS22155 and BPET_RS08410 and BPET_RS17695 and BPET_RS03690 and BPET_RS15255 and BPET_RS04395 and BPET_RS19215 and BPET_RS22950 and BPET_RS22635 and BPET_RS06130 and BPET_RS21155 and BPET_RS18600 and BPET_RS06275 and BPET_RS22905

107. 6-methyl-3-hydroxy-octanoyl-ACP hydro-lyase, EC 4.2.1.0
   6-methyl-3-hydroxy-octanoyl-ACP -> H2O + 6-methyl-trans-oct-2-enoyl-ACP  (cytosol)

108. 6-methyl-trans-oct-2-enoyl-ACP:NAD+ oxidoreductase (A-specific), EC 1.3.1.0
   NADH + H+ + 6-methyl-trans-oct-2-enoyl-ACP -> NAD + 6-methyl-octanoyl-ACP  (cytosol)
   Genes: BPET_RS03145

109. 6-methyl-octanoyl-ACP:malonyl-[acyl-carrier-protein] C-acyltransferase (decarboxylating), EC 2.3.1.0
   Malonyl-acyl-carrierprotein- + 6-methyl-octanoyl-ACP -> CO2 + ACP + 8-methyl-3-oxo-decanoyl-ACP  (cytosol)
   Genes: BPET_RS08935 and BPET_RS20960 and BPET_RS08915

110. 8-methyl-3-oxo-decanoyl-ACP:NADP+ oxidoreductase, EC 1.1.1.0
   NADPH + H+ + 8-methyl-3-oxo-decanoyl-ACP <-> NADP + 8-methyl-3-hydroxy-decanoyl-ACP  (cytosol)
   Genes: BPET_RS08925 and BPET_RS03725 and BPET_RS05735 and BPET_RS06495 and BPET_RS18755 and BPET_RS09980 and BPET_RS01870 and BPET_RS00230 and BPET_RS06500 and BPET_RS22155 and BPET_RS08410 and BPET_RS17695 and BPET_RS03690 and BPET_RS15255 and BPET_RS04395 and BPET_RS19215 and BPET_RS22950 and BPET_RS22635 and BPET_RS06130 and BPET_RS21155 and BPET_RS18600 and BPET_RS06275 and BPET_RS22905